AGORA2 Escherichia coli DEC15D: genome-scale metabolic model of Escherichia coli DEC15D (version 2.01)
AGORA2 reconstructs the metabolism of human-associated microbes: drafts from KBase/ModelSEED refined with the DEMETER pipeline (Heinken et al. 2023, PMID 36658342).

The model has 3609 reactions, 3127 metabolites and 1402 genes. Metabolites by compartment: cytosol 2007, extracellular space 560, periplasm 560.

Subsystems (reactions, genes):
- Transport, periplasmatic: 1151, 0
- Exchange/demand reaction: 580, 113
- Glycerophospholipid metabolism: 204, 71
- Drug metabolism: 183, 3
- Fatty acid synthesis: 133, 15
- Nucleotide interconversion: 85, 72
- Arginine and proline metabolism: 44, 65
- Cell wall biosynthesis: 39, 37
- Reactions with no subsystem: 39, 18
- Glycolysis/gluconeogenesis: 37, 68
- Pyruvate metabolism: 36, 73
- Xenobiotics metabolism: 35, 40
- Phenylalanine metabolism: 34, 41
- Valine, leucine, and isoleucine metabolism: 32, 39
- Pentose and glucuronate interconversions: 32, 48
- Fructose and mannose metabolism: 31, 55
- Lipopolysaccharide biosynthesis: 31, 31
- Pentose phosphate pathway: 30, 42
- Methionine and cysteine metabolism: 29, 42
- Folate metabolism: 29, 33
- Ubiquinone and other terpenoid-quinone biosynthesis: 28, 17
- Starch and sucrose metabolism: 27, 34
- Citric acid cycle: 26, 42
- Flavonoid, isoflavonoid, and polyphenol metabolism: 23, 21
- Pyrimidine synthesis: 23, 22
- Glycine, serine, alanine, and threonine metabolism: 22, 37
- Lysine metabolism: 21, 24
- Fatty acid oxidation: 21, 20
- Vitamin B12 metabolism: 21, 14
- Glyoxylate and dicarboxylate metabolism: 20, 42
- Terpenoid backbone biosynthesis: 20, 16
- Tyrosine metabolism: 19, 32
- Biotin metabolism: 19, 12
- NAD metabolism: 19, 25
- Tryptophan metabolism: 18, 26
- Peptide metabolism: 18, 10
- Propanoate metabolism: 17, 34
- Purine catabolism: 17, 22
- Miscellaneous: 17, 30
- Aminosugar metabolism: 17, 29
- Galactose metabolism: 17, 23
- Pyrimidine catabolism: 16, 18
- Histidine metabolism: 16, 19
- Vitamin B6 metabolism: 15, 19
- Vitamin B2 metabolism: 15, 17
- Thiamine metabolism: 15, 22
- CoA synthesis: 13, 11
- Glutamate metabolism: 13, 21
- Sulfur metabolism: 13, 21
- Purine synthesis: 13, 14
- Inositol phosphate metabolism: 13, 11
- Glutathione metabolism: 12, 24
- Alanine and aspartate metabolism: 12, 19
- Sphingolipid metabolism: 10, 6
- Butanoate metabolism: 9, 8
- Urea cycle: 9, 20
- Heme synthesis: 9, 11
- Ascorbate and aldarate metabolism: 8, 11
- Beta-alanine metabolism: 8, 20
- Nitrogen metabolism: 7, 7
- Aminobenzoate degradation: 6, 9
- Bile acid metabolism: 6, 2
- Plant polysaccharide degradation: 6, 6
- Nucleotide sugar metabolism: 6, 11
- N-glycan degradation: 6, 6
- Others: 6, 9
- Vitamin A metabolism: 6, 11
- Methane metabolism: 5, 6
- O-glycan degradation: 5, 3
- Unassigned: 5, 9
- Nucleotide salvage pathway: 4, 6
- Phenylpropanoid biosynthesis: 4, 2
- Cholesterol metabolism: 4, 4
- Squalene and cholesterol synthesis: 4, 9
- Geraniol degradation: 4, 9
- Fluorobenzoate degradation: 3, 1
- Benzoate degradation: 3, 2
- Tetrahydrobiopterin metabolism: 3, 2
- Fatty acid biosynthesis: 3, 2
- ROS detoxification: 3, 9
- Zeatin biosynthesis: 2, 2
- Toluene degradation: 2, 3
- Atrazine degradation: 2, 2
- Oxidative phosphorylation: 2, 3
- Steroid metabolism: 2, 4
- Biosynthesis of siderophore group nonribosomal peptides: 2, 2
- Polyketide sugar unit biosynthesis: 2, 1
- Primary amine metabolism: 2, 2
- Diterpenoid biosynthesis: 2, 1
- tRNA Charging: 2, 3
- Bile acid synthesis: 2, 9
- Taurine and hypotaurine metabolism: 2, 7
- Histone phosphorylation: 2, 5
- Limonene and pinene degradation: 2, 3
- Naphthalene degradation: 2, 2
- CoA catabolism: 2, 3
- Carbon fixation pathways in prokaryotes: 1, 4
- Glycine, serine and threonine metabolism: 1, 1
- Transport, extracellular: 1, 0
- C5-branched dibasic acid metabolism: 1, 2
- Nicotine degradation: 1, 1
- Heparan sulfate degradation: 1, 1
- Glycosphingolipid metabolism: 1, 1
- Arachidonic acid metabolism: 1, 2
- D-Arginine and D-ornithine metabolism: 1, 2
- Cyanoamino acid metabolism: 1, 4
- Lipoate metabolism: 1, 2
- Phosphatidylinositol phosphate metabolism: 1, 1
- Carbon fixation in photosynthetic organisms: 1, 1
- Isoquinoline alkaloid biosynthesis: 1, 1
- Selenoamino acid metabolism: 1, 3